Sulfur metabolism - Burkholderia sp. CCGE1003
KEGG pathway bgf00920
Organism: Burkholderia sp. CCGE1003 (Prokaryotes > Bacteria > Betaproteobacteria > Burkholderia)
Genes are placed on KEGG's reference pathway by orthology. The organism may not use every step.
Class: Metabolism > Energy metabolism

Sulfur is an essential element for life and the metabolism of organic sulfur compounds plays an important role in the global sulfur cycle. Sulfur occurs in various oxidation states ranging from +6 in sulfate to -2 in sulfide (H2S). Sulfate reduction can occur in both an energy consuming assimilatory pathway and an energy producing dissimilatory pathway. The assimilatory pathway, which is found in a wide range of organisms, produces reduced sulfur compounds for the biosynthesis of S-containing amino acids and does not lead to direct excretion of sulfide. In the dissimilatory pathway, which is restricted to obligatory anaerobic bacterial and archaeal lineages, sulfate (or sulfur) is the terminal electron acceptor of the respiratory chain producing large quantities of inorganic sulfide. Both pathways start from the activation of sulfate by reaction with ATP to form adenylyl sulfate (APS). In the assimilatory pathway APS is converted to 3'-phosphoadenylyl sulfate (PAPS) and then reduced to sulfite, and sulfite is further reduced to sulfide by the assimilatory sulfite reductase. In the dissimilatory pathway APS is directly reduced to sulfite, and sulfite is further reduced to sulfide by the dissimilatory sulfite reductase. The capacity for oxidation of sulfur is quite widespread among bacteria and archaea, comprising phototrophs and chemolithoautotrophs. The SOX (sulfur-oxidation) system is a well-known sulfur oxidation pathway and is found in both photosynthetic and non-photosynthetic sulfur-oxidizing bacteria. Green sulfur bacteria and purple sulfur bacteria carry out anoxygenic photosynthesis with reduced sulfur compounds such as sulfide and elemental sulfur, as well as thiosulfate (in some species with the SOX system), as the electron donor for photoautotrophic growth. In some chemolithoautotrophic sulfur oxidizers (such as Thiobacillus denitrificans), it has been suggested that dissimilatory sulfur reduction enzymes operate in the reverse direction, forming a sulfur oxidation pathway from sulfite to APS and then to sulfate.

Assimilatory sulfate reduction, sulfate => H2S (module M00176, complete in this genome):
(1) Sulfate <=> Adenylyl sulfate. ATP + Sulfate <=> Diphosphate + Adenylyl sulfate (R00529, EC 2.7.7.4). Catalysed by sulfate adenylyltransferase subunit 1: BC1003_0841; sulfate adenylyltransferase subunit 2: BC1003_0840.
(2) Adenylyl sulfate => 3'-Phosphoadenylyl sulfate. ATP + Adenylyl sulfate <=> ADP + 3'-Phosphoadenylyl sulfate (R00509, EC 2.7.1.25). Catalysed by adenylylsulfate kinase: BC1003_0735.
(3) 3'-Phosphoadenylyl sulfate => Sulfite. Thioredoxin + 3'-Phosphoadenylyl sulfate <=> Thioredoxin disulfide + Sulfite + Adenosine 3',5'-bisphosphate (R02021, EC 1.8.4.8). Catalysed by phosphoadenosine phosphosulfate reductase: BC1003_0839.
(4) Sulfite <=> Hydrogen sulfide. Hydrogen sulfide + 3 NADP+ + 3 H2O <=> Sulfite + 3 NADPH + 3 H+ (R00858, EC 1.8.1.2). Catalysed by sulfite reductase (NADPH) flavoprotein alpha-component: BC1003_1695; sulfite reductase (NADPH) hemoprotein beta-component: BC1003_0837.

Dimethylsulfoniopropionate (DMSP) degradation, demethylation pathway, DMSP => methanethiol (module M00990, partly present):
(1) S,S-Dimethyl-beta-propiothetin => 3-(Methylthio)propanoate. Reaction R10333. No gene is listed for this step.
(2) 3-(Methylthio)propanoate => 3-(Methylthio)propanoyl-CoA. ATP + 3-(Methylthio)propanoate + CoA <=> AMP + Diphosphate + 3-(Methylthio)propanoyl-CoA (R10820, EC 6.2.1.44). Catalysed by 3-(methylthio)propionyl---CoA ligase: BC1003_1639.
(3) 3-(Methylthio)propanoyl-CoA => 3-(Methylthio)acryloyl-CoA. 3-(Methylthio)propanoyl-CoA + Acceptor <=> 3-(Methylthio)acryloyl-CoA + Reduced acceptor (R11130, EC 1.3.99.41). Catalysed by 3-(methylsulfanyl)propanoyl-CoA dehydrogenase: BC1003_0386, BC1003_2582.
(4) 3-(Methylthio)acryloyl-CoA => Methanethiol + Acetaldehyde. 3-(Methylthio)acryloyl-CoA + 2 H2O <=> Acetaldehyde + Methanethiol + CoA + CO2 (R10936, EC 4.2.1.155). Catalysed by (methylthio)acryloyl-CoA hydratase: BC1003_5123.

Further reactions:
- L-Serine => O-Acetyl-L-serine. L-Serine + Acetyl-CoA <=> O-Acetyl-L-serine + CoA (R00586, EC 2.3.1.30). Catalysed by serine O-acetyltransferase: BC1003_1230, BC1003_5066.
- Thiosulfate => Sulfate. Thiosulfate + 5 H2O + 8 Ferricytochrome c <=> 2 Sulfate + 8 Ferrocytochrome c + 10 H+ (R10151). Catalysed by sulfane dehydrogenase subunit SoxC: BC1003_5156; S-disulfanyl-L-cysteine oxidoreductase SoxD: BC1003_5157.
- Sulfate <=> Adenylyl sulfate. ADP + Sulfate <=> Orthophosphate + Adenylyl sulfate (R00530, EC 2.7.7.5). Catalysed by sulfate adenylyltransferase (ADP) / ATP adenylyltransferase: BC1003_5471.
- Methanethiol => Hydrogen sulfide. Methanethiol + Oxygen + H2O <=> Hydrogen sulfide + Formaldehyde + Hydrogen peroxide (R01851, EC 1.8.3.4). Catalysed by methanethiol oxidase: BC1003_3656.
- Thiosulfate => Sulfite. Thiosulfate + Cyanide ion <=> Sulfite + Thiocyanate (R01931, EC 2.8.1.1). Catalysed by thiosulfate/3-mercaptopyruvate sulfurtransferase: BC1003_4544.
- L-Homoserine => O-Succinyl-L-homoserine. Succinyl-CoA + L-Homoserine <=> CoA + O-Succinyl-L-homoserine (R01777, EC 2.3.1.46). Catalysed by homoserine O-acetyltransferase/O-succinyltransferase: BC1003_0097.
- Alkanesulfonate => Sulfite. Alkanesulfonate + Reduced FMN + Oxygen <=> Aldehyde + FMN + Sulfite + H2O (R07210, EC 1.14.14.5). Catalysed by FMN reductase: BC1003_5513; alkanesulfonate monooxygenase: BC1003_1464, BC1003_2170, BC1003_5984.
- Methanesulfonic acid => Sulfite. Methanesulfonic acid + Reduced FMN + Oxygen <=> FMN + Sulfite + H2O + Formaldehyde (R10206, EC 1.14.14.34, 1.14.14.5). Catalysed by FMN reductase: BC1003_5513; alkanesulfonate monooxygenase: BC1003_1464, BC1003_2170, BC1003_5984.

Other genes on the map:
- BC1003_0193: sulfate ABC transporter, periplasmic sulfate-binding protein [K02048]
- BC1003_1393: extracellular solute-binding protein family 3 [K15553]
- BC1003_1394: binding-protein-dependent transport systems inner membrane component [K15554]
- BC1003_1395: binding-protein-dependent transport systems inner membrane component [K15554]
- BC1003_1396: ABC transporter related protein [K15555; EC 7.6.2.14]
- BC1003_1465: binding-protein-dependent transport systems inner membrane component [K15554]
- BC1003_1466: ABC transporter related protein [K15555; EC 7.6.2.14]
- BC1003_1488: sulfate ABC transporter, periplasmic sulfate-binding protein [K23163]
- BC1003_1489: sulfate ABC transporter, inner membrane subunit CysT [K02046]
- BC1003_1490: sulfate ABC transporter, inner membrane subunit CysW [K02047]
- BC1003_1491: sulfate ABC transporter, ATPase subunit [K02045; EC 7.3.2.3]
- BC1003_1543: nitrate/sulfonate/bicarbonate ABC transporter periplasmic ligand-binding protein [K15553]
- BC1003_1544: ABC transporter related protein [K15555; EC 7.6.2.14]
- BC1003_1545: binding-protein-dependent transport systems inner membrane component [K15554]
- BC1003_1949: aliphatic sulfonates family ABC transporter, periplasmic ligand-binding protein [K15553]
- BC1003_2166: aliphatic sulfonates family ABC transporter, periplasmic ligand-binding protein [K15553]
- BC1003_2276: NMT1/THI5 like domain protein [K15553]
- BC1003_3560: aliphatic sulfonates family ABC transporter, periplasmic ligand-binding protein [K15553]
- BC1003_3655: aliphatic sulfonates family ABC transporter, periplasmic ligand-binding protein [K15553]
- BC1003_5159: ABC nitrate/sulfonate/bicarbonate transporter, periplasmic ligand binding protein [K15553]
- BC1003_5161: ABC transporter related protein [K15555; EC 7.6.2.14]
- BC1003_5162: binding-protein-dependent transport systems inner membrane component [K15554]
- BC1003_5980: binding-protein-dependent transport systems inner membrane component [K15554]
- BC1003_5981: ABC transporter related protein [K15555; EC 7.6.2.14]
- BC1003_5982: extracellular solute-binding protein family 3 [K15553]

Compounds on the reference map, across all species:
Acetate; Succinate; 3'-Phosphoadenylyl sulfate; Adenosine 3',5'-bisphosphate; Sulfate; L-Serine; L-Methionine; Acetaldehyde; Sulfur; Sulfite; L-Cysteine; L-Homocysteine; Propanoate; Adenylyl sulfate; Taurine; L-Homoserine; Hydrogen sulfide; Thiosulfate; Methanethiol; Acrylic acid; Dimethyl sulfide; Propenoyl-CoA; O-Acetyl-L-serine; 3-Hydroxypropanoate; O-Succinyl-L-homoserine; 4-Methylthio-2-oxobutanoic acid; Trithionate; Tetrathionate; S-Methyl-L-methionine; 2-(Methylthio)ethanesulfonate; S,S-Dimethyl-beta-propiothetin; 3-(Methylthio)propanoate; Dimethyl sulfone; Dimethyl sulfoxide; Methanesulfonic acid; Alkanesulfonate; S-Sulfanylglutathione; Polysulfide; 3-(Methylthio)propanoyl-CoA; 3-(Methylthio)acryloyl-CoA; (2R)-2-Hydroxy-4-(methylsulfanyl)butanoate; (2R)-4-(Dimethylsulfaniumyl)-2-hydroxybutanoate; Protein-trisulfide; 3-Aminopropyl(dimethyl)sulfanium; 3-Dimethylsulfoniopropionaldehyde

Modules complete in this genome:
- Assimilatory sulfate reduction, sulfate => H2S (M00176)

Related pathways:
- Glycine, serine and threonine metabolism; Cysteine and methionine metabolism; Propanoate metabolism; Methane metabolism; Other carbon fixation pathways
